Organism: Pseudomonas aeruginosa
Category: Metabolic
Propagated by homology from PW001535

Summary
Phospholipids are membrane components in P. aeruginosa. All phospholipids contain sn-glycerol-3-phosphate esterified with fatty acids at the sn-1 and sn-2 positions. The reaction starts from a glycerone phosphate (dihydroxyacetone phosphate) produced in glycolysis. The glycerone phosphate is transformed into an sn-glycerol 3-phosphate (glycerol 3 phosphate) by NADPH-driven glycerol-3-phosphate dehydrogenase. sn-Glycerol 3-phosphate is transformed to a 1-acyl-sn-glycerol 3-phosphate (lysophosphatidic acid). This can be achieved by an sn-glycerol-3-phosphate acyltransferase that interacts either with a long-chain acyl-CoA or with an acyl-[acp]. The 1-acyl-sn-glycerol 3-phosphate is transformed into a 1,2-diacyl-sn-glycerol 3-phosphate (phosphatidic acid) through a 1-acylglycerol-3-phosphate O-acyltransferase. This compound is then converted into a CPD-diacylglycerol through a CTP phosphatidate cytididyltransferase. CPD-diacylglycerol can be transformed either into an L-1-phosphatidylserine or an L-1-phosphatidylglycerol-phosphate through a phosphatidylserine synthase or a phosphatidylglycerophosphate synthase, respectively. The L-1-phosphatidylserine transforms into L-1-phosphatidylethanolamine through a phosphatidylserine decarboxylase. On the other hand, L-1-phosphatidylglycerol-phosphate gets transformed into an L-1-phosphatidyl-glycerol through a phosphatidylglycerophosphatase. These 2 products combine to produce a cardiolipin and an ethanolamine. The L-1 phosphatidyl-glycerol can also interact with cardiolipin synthase resulting in a glycerol and a cardiolipin.

Reactions
1. Dihydroxyacetone phosphate + Hydrogen Ion + NADPH => NADP + Glycerol 3-phosphate; enzyme: glycerol-3-phosphate dehydrogenase (aerobic); EC 1.1.1.94
2. CDP-DG(17:0cycw7/14:0) + Glycerol 3-phosphate => Cytidine monophosphate + Hydrogen Ion + PGP(17:0cycw7/14:0); EC 2.7.8.5
3. Water + PGP(17:0cycw7/14:0) => PG(17:0cycw7/14:0) + Phosphate; enzyme: phosphatidylglycerophosphatase
4. PG(17:0cycw7/14:0) + PG(16:1(9Z)/16:1(9Z)) => Glycerol + CL(16:1(9Z)/16:1(9Z)/17:0cycw7/14:0); enzyme: cardiolipin synthase (clsA); EC 2.7.8.-
5. Palmitoleyl-CoA + Glycerol 3-phosphate => Coenzyme A + LPA(16:1(9Z)/0:0); enzyme: Glycerol-3-phosphate acyltransferase (plsB)
6. LPA(16:1(9Z)/0:0) + acyl-[acp] => a holo-[acyl-carrier protein] + PA(16:1(9Z)/16:1(9Z)); EC 2.3.1.51
7. Cytidine triphosphate + Hydrogen Ion + PA(16:1(9Z)/16:1(9Z)) => CDP-DG(16:1(9Z)/16:1(9Z)) + Pyrophosphate
8. L-Serine + CDP-DG(16:1(9Z)/16:1(9Z)) => Cytidine monophosphate + PS(16:1(9Z)/16:1(9Z)) + Hydrogen Ion
9. PS(16:1(9Z)/16:1(9Z)) + Hydrogen Ion => PE(16:1(9Z)/16:1(9Z)) + Carbon dioxide; enzyme: Phosphatidylserine decarboxylase proenzyme (psd)
10. PE(16:1(9Z)/16:1(9Z)) + PG(17:0cycw7/14:0) => Ethanolamine + CL(16:1(9Z)/16:1(9Z)/17:0cycw7/14:0)
11. LPA(16:1(9Z)/0:0) + Palmitoleyl-CoA => Coenzyme A + PA(16:1(9Z)/16:1(9Z))
12. acyl-[acp] + Glycerol 3-phosphate => a holo-[acyl-carrier protein] + LPA(16:1(9Z)/0:0); enzyme: Glycerol-3-phosphate acyltransferase (plsB); EC 2.3.1.15

Linked pathways
Glycolysis and Pyruvate Dehydrogenase (SMP0000807) via Dihydroxyacetone phosphate

Proteins
Cardiolipin synthase A (clsA, B7V5T6); acyl-[acp]; Phosphatidylserine decarboxylase proenzyme (psd, A6VD70); Glycerol-3-phosphate acyltransferase (plsB, B7V2U0)

Metabolites
CDP-DG(16:1(9Z)/16:1(9Z)); CDP-DG(17:0cycw7/14:0); CL(16:1(9Z)/16:1(9Z)/17:0cycw7/14:0); Carbon dioxide; Coenzyme A; Cytidine monophosphate; Cytidine triphosphate; Dihydroxyacetone phosphate; Ethanolamine; Glycerol; Glycerol 3-phosphate; Hydrogen Ion; L-Serine; LPA(16:1(9Z)/0:0); NADP; NADPH; PA(16:1(9Z)/16:1(9Z)); PE(16:1(9Z)/16:1(9Z)); PG(16:1(9Z)/16:1(9Z)); PG(17:0cycw7/14:0); PGP(17:0cycw7/14:0); PS(16:1(9Z)/16:1(9Z)); Palmitoleyl-CoA; Phosphate; Pyrophosphate; Water; a holo-[acyl-carrier protein]

Pathway: Phospholipid Biosynthesis CL(16:1(9Z)/16:1(9Z)/17:0cycw7/14:0) (SMP0121860, PW123168)